SRR9206027.asm1 (Gibbons-Lab/2021_microbiome_course_data): Valine, leucine, and isoleucine metabolism
Organism: an organism or community that the file does not name
21 reactions and 22 genes.
The model file names no subsystems; reactions are grouped by the subsystem or pathway that their identifiers have in BiGG, VMH, KEGG or MetaCyc, so a group may be only a fragment of its pathway.

1. L 3 aminoisobutyrate transaminase (3AIBT2)
   L-Alanine + (S)-Methylmalonate semialdehyde <-> L-3-Amino-isobutanoate + Pyruvate  (cytosol)
   Genes: k141_22_12

2. 2-aceto-2-hydroxybutanoate synthase (ACHBS), EC 2.2.1.6
   2-Oxobutanoate + H+ + Pyruvate -> (S)-2-Aceto-2-hydroxybutanoate + CO2  (cytosol)
   Genes: k141_144_4 or k141_25_104 or k141_50_23 or (k141_144_4 and k141_59_46) or (k141_25_104 and k141_59_46)
   Rhea 27654, 27655; KEGG R08648; MetaNetX MNXR95260

3. Ketol-acid reductoisomerase (2-Acetolactate) (KARA2), EC 1.1.1.86
   (S)-2-Aceto-2-hydroxybutanoate + H+ + NADPH <-> (R)-2,3-Dihydroxy-3-methylpentanoate + NADP+  (cytosol)
   Genes: k141_25_107
   Rhea 13493, 13494; MetaNetX MNXR100902

4. Dihydroxy-acid dehydratase (2,3-dihydroxy-3-methylpentanoate) (DHAD2), EC 4.2.1.9
   (R)-2,3-Dihydroxy-3-methylpentanoate -> (S)-3-Methyl-2-oxopentanoate + H2O  (cytosol)
   Genes: k141_25_103
   Rhea 27694, 27695; KEGG R05070; MetaNetX MNXR97359

5. Isoleucine transaminase (ILETA), EC 2.6.1.42
   2-Oxoglutarate + L-Isoleucine <-> (S)-3-Methyl-2-oxopentanoate + L-Glutamate  (cytosol)
   Genes: k141_66_17
   Rhea 24801, 24802; KEGG R02199; MetaNetX MNXR96228

6. Leucine transaminase (LEUTA), EC 2.6.1.42, 2.6.1.6, 2.6.1.67
   2-Oxoglutarate + L-Leucine <-> 4-Methyl-2-oxopentanoate + L-Glutamate  (cytosol)
   Genes: k141_66_17
   Rhea 18321, 18322; KEGG R01090; MetaNetX MNXR96229

7. Leucine transaminase (irreversible) (LEUTAi), EC 2.6.1.42, 2.6.1.6, 2.6.1.67
   4-Methyl-2-oxopentanoate + L-Glutamate -> 2-Oxoglutarate + L-Leucine  (cytosol)
   Genes: k141_66_58
   Rhea 18321, 18322; KEGG R01090; MetaNetX MNXR96229

8. Valine transaminase (VALTA), EC 2.6.1.42, 2.6.1.6
   2-Oxoglutarate + L-Valine <-> 3-Methyl-2-oxobutanoate + L-Glutamate  (cytosol)
   Genes: k141_131_62 or k141_66_17
   Rhea 24813, 24814; KEGG R01214; MetaNetX MNXR96230

9. 2-isopropylmalate synthase (IPPS), EC 2.3.3.13
   3-Methyl-2-oxobutanoate + Acetyl-CoA + H2O -> 3-Carboxy-3-hydroxy-4-methylpentanoate + CoA + H+  (cytosol)
   Genes: k141_134_2 or k141_134_5
   Rhea 21524, 21525; KEGG R01213; MetaNetX MNXR100879

10. 2-isopropylmalate hydratase (IPPMIb), EC 4.2.1.33
   2-Isopropylmaleate + H2O <-> 3-Carboxy-3-hydroxy-4-methylpentanoate  (cytosol)
   Genes: k141_134_3 or k141_134_4 or (k141_134_3 and k141_134_4)
   Rhea 16293, 16294; KEGG R03968; MetaNetX MNXR100826

11. Valine-pyruvate aminotransferase (VPAMTr), EC 2.6.1.66
   3-Methyl-2-oxobutanoate + L-Alanine <-> Pyruvate + L-Valine  (cytosol)
   Genes: k141_162_174 or k141_39_242
   Rhea 22912, 22913; KEGG R01215; MetaNetX MNXR105217

12. Acetolactate synthase (ACLS), EC 2.2.1.6
   H+ + 2 Pyruvate -> (S)-2-Acetolactate + CO2  (cytosol)
   Genes: k141_144_4 or k141_25_104 or k141_50_23 or (k141_144_4 and k141_59_46) or (k141_25_104 and k141_59_46)
   Rhea 25249, 25250; KEGG R00226; MetaNetX MNXR95271

13. Ketol-acid reductoisomerase (2,3-dihydroxy-3-methylbutanoate) (KARA1), EC 1.1.1.383, 1.1.1.86
   (R)-2,3-Dihydroxy-3-methylbutanoate + NADP+ <-> (S)-2-Acetolactate + H+ + NADPH  (cytosol)
   Genes: k141_25_107
   Rhea 22068, 22069; KEGG R04439; MetaNetX MNXR97523

14. Dihydroxy-acid dehydratase (2,3-dihydroxy-3-methylbutanoate) (DHAD1), EC 4.2.1.9
   (R)-2,3-Dihydroxy-3-methylbutanoate -> 3-Methyl-2-oxobutanoate + H2O  (cytosol)
   Genes: k141_25_103
   Rhea 24809, 24810; KEGG R04441; MetaNetX MNXR97358

15. IBHH
   2 methylbutyraldehyde + NADH <-> H+ + Isobutanol + NAD+  (cytosol)
   Genes: k141_162_235

16. 3-isopropylmalate dehydrogenase (IPMD), EC 1.1.1.85
   3-Carboxy-2-hydroxy-4-methylpentanoate + NAD+ -> 3-Carboxy-4-methyl-2-oxopentanoate + H+ + NADH  (cytosol)
   Genes: k141_134_6 or k141_25_111
   Rhea 10892, 10893; KEGG R04426; MetaNetX MNXR100878

17. 2-Oxo-4-methyl-3-carboxypentanoate decarboxylation (OMCDC), EC 1.1.1.85
   3-Carboxy-4-methyl-2-oxopentanoate + H+ -> 4-Methyl-2-oxopentanoate + CO2  (cytosol)
   Genes: k141_134_6 or k141_25_111 (can also be spontaneous)
   Rhea 25078, 25079; KEGG R01652; MetaNetX MNXR102180

18. 3-isopropylmalate dehydratase (IPPMIa), EC 4.2.1.33
   3-Carboxy-2-hydroxy-4-methylpentanoate <-> 2-Isopropylmaleate + H2O  (cytosol)
   Genes: k141_134_3 or k141_134_4 or (k141_134_3 and k141_134_4)
   Rhea 10676, 10677; KEGG R04001; MetaNetX MNXR100827

19. Isovaleryl CoA synthetase (IVCS)
   3-Methylbutanoic acid + ATP + CoA -> AMP + Isovaleryl-CoA + Diphosphate  (cytosol)
   Genes: k141_19_41

20. L-threonine deaminase (THRD_L), EC 4.3.1.19
   L-Threonine -> 2-Oxobutanoate + Ammonium  (cytosol)
   Genes: k141_161_33 or k141_25_104 or k141_50_9
   Rhea 22108, 22109; KEGG R00996; MetaNetX MNXR104714

21. Isoleucine biosynthesi step i (ilvg)
   2-Oxobutanoate + Hydroxy ethyl Thiamin diphosphate -> (S)-2-Aceto-2-hydroxybutanoate + Thiamine diphosphate  (cytosol)
   Genes: k141_25_104
   MetaNetX MNXR105294